AGORA2 Escherichia coli PA22: Heme synthesis
Organism: Escherichia coli PA22
9 reactions and 8 genes.

1. Ferrochelatase, Cytosol
   Fe2+ + Protoporphyrin => 2 H+ + Protoheme  (cytosol)
   Genes: ECPA22_RS21650

2. Heme O synthase, EC 2.5.1.-
   Farnesyl diphosphate + H2O + Protoheme => Heme O + Diphosphate  (cytosol)
   Genes: ECPA22_RS21880

3. glutamate-1-semialdehyde aminotransferase, EC 5.4.3.8
   L-Glutamate 1-semialdehyde <=> 5-Amino-4-oxopentanoate  (cytosol)
   Genes: ECPA22_RS23460

4. Porphobilinogen Synthase, EC 4.2.1.24
   2 5-Amino-4-oxopentanoate => 2 H2O + H+ + Porphobilinogen  (cytosol)
   Genes: ECPA22_RS22175

5. Hydroxymethylbilane Synthase, EC 2.5.1.61, 4.3.1.8
   H2O + 4 Porphobilinogen => Hydroxymethylbilane + 4 Ammonium  (cytosol)
   Genes: ECPA22_RS02030

6. Uroporphyrinogen-Iii Synthase, EC 4.2.1.75
   Hydroxymethylbilane => H2O + Uroporphyrinogen III  (cytosol)
   Genes: ECPA22_RS02035

7. Uroporphyrinogen Decarboxylase (Uroporphyrinogen Iii), EC 4.1.1.37
   4 H+ + Uroporphyrinogen III => 4 CO2 + Coproporphyrinogen III  (cytosol)
   Genes: ECPA22_RS01225

8. Coproporphyrinogen Oxidase (O2 Required), EC 1.3.3.3
   Coproporphyrinogen III + 2 H+ + O2 => 2 CO2 + 2 H2O + Protoporphyrinogen IX  (cytosol)
   Genes: ECPA22_RS09495

9. uroporphyrinogen decarboxylase (uroporphyrinogen I), EC 4.1.1.37
   UroporphyrinogenI + 4 H+ => 4 CO2 + Coproporphyrinogen I  (cytosol)
   Genes: ECPA22_RS01225